Fatty acid elongation in Rickettsia prowazekii str. Breinl
Subsystem of 1290428.3 (emmamglass/PATHGENN), a genome-scale metabolic model of Rickettsia prowazekii str. Breinl. It holds 13 reactions and 3 genes.
The model file names no subsystems; reactions are grouped by the subsystem or pathway that their identifiers have in BiGG, VMH, KEGG or MetaCyc, so a group may be only a fragment of its pathway.
Identifiers like rpr:RP737 are KEGG genes, often of other species, which seem to stand in for this genome's matching genes.

- Butyryl-CoA + Acetyl-CoA ⇌ 3-Oxohexanoyl-CoA + CoA in the cytosol. Acetyl-Coa C-Acyltransferase, Putative / 3-Ketoacyl-Coa Thiolase, Putative (EC 2.3.1.16, 2.3.1.9), encoded by rpr:RP737.
- NADH + H+ + 3-Oxohexanoyl-CoA ⇌ NAD + (S)-Hydroxyhexanoyl-CoA in the cytosol. 3-Hydroxyacyl-Coa Dehydrogenase (C6:0) (EC 1.1.1.211, 1.1.1.35), encoded by rpr:RP560.
- (S)-Hydroxyhexanoyl-CoA ⇌ (2E)-Hexenoyl-CoA + H2O in the cytosol. Enoyl-Coa Hydratase (C6:0) (EC 4.2.1.-, 4.2.1.17, 4.2.1.74), encoded by rpr:RP560.
- 3-Oxooctanoyl-CoA + NADH + H+ ⇌ (S)-Hydroxyoctanoyl-CoA + NAD in the cytosol. 3-Hydroxyacyl-Coa Dehydrogenase (C8:0) (EC 1.1.1.211, 1.1.1.35), encoded by rpr:RP560.
- (S)-Hydroxyoctanoyl-CoA ⇌ (2E)-Octenoyl-CoA + H2O in the cytosol. Enoyl-Coa Hydratase (C8:0) (EC 4.2.1.17, 4.2.1.74), encoded by rpr:RP560.
- (S)-Hydroxydecanoyl-CoA ⇌ (2E)-Decenoyl-CoA + H2O in the cytosol. Enoyl-Coa Hydratase (C10:0) (EC 4.2.1.17, 4.2.1.74), encoded by rpr:RP560.
- 3-Oxododecanoyl-CoA + NADH + H+ ⇌ (S)-3-Hydroxydodecanoyl-CoA + NAD in the cytosol. 3-Hydroxyacyl-Coa Dehydrogenase (C12:0) (EC 1.1.1.211, 1.1.1.35), encoded by rpr:RP560.
- (S)-3-Hydroxydodecanoyl-CoA ⇌ (2E)-Dodecenoyl-CoA + H2O in the cytosol. Enoyl-Coa Hydratase (C12:0) (EC 4.2.1.17, 4.2.1.74), encoded by rpr:RP560.
- 3-Oxotetradecanoyl-CoA + NADH + H+ ⇌ (S)-3-Hydroxytetradecanoyl-CoA + NAD in the cytosol. 3-Hydroxyacyl-Coa Dehydrogenase (C14:0) (EC 1.1.1.211, 1.1.1.35), encoded by rpr:RP560.
- (S)-3-Hydroxytetradecanoyl-CoA ⇌ (2E)-Tetradecenoyl-CoA + H2O in the cytosol. Enoyl-Coa Hydratase (C14:0) (EC 4.2.1.17, 4.2.1.74), encoded by rpr:RP560.
- 3-Oxopalmitoyl-CoA + NADH + H+ ⇌ (S)-3-Hydroxyhexadecanoyl-CoA + NAD in the cytosol. 3-Hydroxyacyl-Coa Dehydrogenase (C16:0) (EC 1.1.1.211, 1.1.1.35), encoded by rpr:RP560.
- (S)-3-Hydroxyhexadecanoyl-CoA ⇌ (2E)-Hexadecenoyl-CoA + H2O in the cytosol. Enoyl-Coa Hydratase (C16:0) (EC 4.2.1.17, 4.2.1.74), encoded by rpr:RP560.
- (R)-3-Hydroxyacyl-CoA + NADP ⇌ 3-Oxoacyl-CoA + NADPH + H+ in the cytosol. (3R)-3-Hydroxyacyl-CoA:NADP+ oxidoreductase (EC 1.1.1.330, 1.1.1.36), encoded by rpr:RP035.

Genes: rpr:RP737, rpr:RP560, rpr:RP035